A KEGG organism pathway
Organism: Hungateiclostridiaceae bacterium KB18 (Prokaryotes > Bacteria > Clostridia > unclassified Oscillospiraceae)
The steps and any description are KEGG's general ones. This genome's genes are matched to them by orthology.

[Reactions]
* 2-Hydroxymuconate <=> gamma-Oxalocrotonate (R03966, EC 5.3.2.6). Catalysed by 4-oxalocrotonate tautomerase: A4V00_05565, A4V00_11960.
* Acetaldehyde => Acetyl-CoA. Acetaldehyde + CoA + NAD+ <=> Acetyl-CoA + NADH + H+ (R00228, EC 1.2.1.10). Catalysed by acetaldehyde dehydrogenase / alcohol dehydrogenase: A4V00_04285.
* 2-Hydroxy-5-methyl-cis,cis-muconate <=> 2-Oxo-5-methyl-cis-muconate (R05389, EC 5.3.2.6). Catalysed by 4-oxalocrotonate tautomerase: A4V00_05565, A4V00_11960.
* 2-Carboxy-2,5-dihydro-5-oxofuran-2-acetate => 2-Oxo-2,3-dihydrofuran-5-acetate. 2-Carboxy-2,5-dihydro-5-oxofuran-2-acetate <=> 2-Oxo-2,3-dihydrofuran-5-acetate + CO2 (R03470, EC 4.1.1.44). Catalysed by 4-carboxymuconolactone decarboxylase: A4V00_17805, A4V00_17870.
* 1-Hydroxymethylnaphthalene => 1-Naphthaldehyde. 1-Hydroxymethylnaphthalene + NAD+ <=> 1-Naphthaldehyde + NADH + H+ (R06917, EC 1.1.1.1). Catalysed by acetaldehyde dehydrogenase / alcohol dehydrogenase: A4V00_04285.
* (2-Naphthyl)methanol => 2-Naphthaldehyde. (2-Naphthyl)methanol + NAD+ <=> 2-Naphthaldehyde + NADH + H+ (R06927, EC 1.1.1.1). Catalysed by acetaldehyde dehydrogenase / alcohol dehydrogenase: A4V00_04285.

This pathway is Degradation of aromatic compounds - Hungateiclostridiaceae bacterium KB18.
KEGG pathway ruk01220
Class: Pathway map
